L-asparagine biosynthesis III (tRNA-dependent) in an organism or community that the file does not name
Subsystem of 180_genome (pavan-kumar-s/community_modelling), a genome-scale metabolic model of an organism or community that the file does not name. It holds 4 reactions and 7 genes.

reaction | equation | compartment | EC | gene rule | PMID
rxn00189_c0: L-Glutamine amidohydrolase | H2O + L-Glutamine -> NH3 + L-Glutamate | cytosol | 6.3.5.5, 2.7.2.9 | (NODE_1_510866_514030 and NODE_1_509796_510851) or NODE_1_2073589_2075343 | -
rxn06936_c0: L-Aspartate:tRNA(Asp) ligase (AMP-forming) | ATP + L-Aspartate + tRNA(Asp) <-> PPi + H+ + AMP + L-Aspartyl-tRNA(Asp) | cytosol | 6.1.1.23 | NODE_1_1020828_1019032 or NODE_1_910860_909595 | -
rxn06433_c0: L-Aspartate:tRNAAsn ligase (AMP-forming) | ATP + L-Aspartate + tRNA(Asn) -> PPi + H+ + AMP + Asp-tRNA(Asn) | cytosol | 6.1.1.23 | NODE_1_1020828_1019032 or NODE_1_910860_909595 | -
rxn90115_c0: asparaginyl-tRNA synthase (glutamine-hydrolysing) | 2 H2O + ATP + L-Glutamine + Asp-tRNA(Asn) -> Phosphate + 2 H+ + ADP + L-Glutamate + L-Asparagine + tRNA(Asn) | cytosol | 6.3.5.6 | NODE_1_909161_907710 and NODE_1_907685_906258 | -

Genes: NODE_1_510866_514030, NODE_1_509796_510851, NODE_1_2073589_2075343, NODE_1_1020828_1019032, NODE_1_910860_909595, NODE_1_909161_907710, NODE_1_907685_906258